Pyruvate metabolism in Homo sapiens
Subsystem of model_modified (SysBioChalmers/EnzymeConstrained_humanModels), a genome-scale metabolic model of Homo sapiens. It holds 30 reactions and 46 genes.

reaction | equation | compartment | EC | gene rule | PMID
HMR_1568 | acetaldehyde + H2O + NAD+ => acetate + 2 H+ + NADH | cytosol | 1.2.1.4, 1.2.1.5 | ALDH3B1 or ALDH3A1 or ALDH3B2 or ALDH1A3 | 11790142, 2060039, 2549038, 4387261, 8155713, 8328987
HMR_4087 | malate + NAD+ => CO2 + NADH + pyruvate | mitochondria | 1.1.1.38, 1.1.1.39 | ME2 or ME3 | 15989682, 16171388, 4407365, 4778267, 7757881, 8106447
HMR_4143 | ATP + HCO3- + pyruvate => ADP + H+ + OAA + Pi | mitochondria | 6.4.1.1 | PC | 12437512, 7918683
HMR_4103 | GTP + OAA => CO2 + GDP + PEP | mitochondria | 4.1.1.32 | PCK2 | 11851336, 14505680, 728402, 8325643, 8645161
HMR_4280 | H+ + NADH + pyruvate <=> L-lactate + NAD+ | mitochondria | 1.1.1.27 | LDHB or LDHA or UEVLD or LDHC or LDHAL6A or LDHAL6B | 12042361, 17045662, 7449128, 9927705, 18253497
HMR_4089 | malate + NADP+ => CO2 + NADPH + pyruvate | cytosol | 1.1.1.38, 1.1.1.40 | RWDD2A or ME1 | 15989682, 16171388, 1935931, 4407365, 4778267, 7757881, 8106447
HMR_8512 | D-lactate + NAD+ <=> H+ + NADH + pyruvate | cytosol | 1.1.2.4 | LDHD | -
HMR_4091 | malate + NADP+ => CO2 + NADPH + pyruvate | mitochondria | 1.1.1.38, 1.1.1.40 | ME2 or ME3 | 15989682, 16171388, 1935931, 4407365, 4778267, 7757881, 8106447
HMR_4101 | GTP + OAA => CO2 + GDP + PEP | cytosol | 4.1.1.32 | PCK1 | 11851336, 14505680, 728402, 8325643, 8645161
HMR_4193 | CDP + H+ + PEP => CTP + pyruvate | cytosol | 2.7.1.40 | PKM or PKLR | 1009117, 7154942
HMR_8498 | acetone + H+ + NADPH + O2 => H2O + hydroxyacetone + NADP+ | cytosol | - | CYP2E1 | -
HMR_8499 | H+ + hydroxyacetone + NADPH + O2 => 2 H2O + methylglyoxal + NADP+ | cytosol | - | CYP2E1 | -
HMR_3853 | GSH + methylglyoxal => (R)-S-lactoylglutathione | cytosol | 4.4.1.5 | GLO1 or GLOD4 | -
HMR_3857 | (R)-S-lactoylglutathione + H2O => D-lactate + GSH + H+ | cytosol | 3.1.2.6 | HAGH or HAGHL | -
(R)-Lactate:Ferricytochrome-C 2-Oxidoreductase | D-lactate [cytosol] + 2 ferricytochrome C [mitochondria] => 2 ferrocytochrome C [mitochondria] + 2 H+ [cytosol] + pyruvate [cytosol] | several | 1.1.2.4 | LDHD or CYB5D1 | -
HMR_8502 | (R)-S-lactoylglutathione + H+ + NADH <=> D-lactaldehyde + GSH + NAD+ | cytosol | 1.1.1.1 | ADHFE1 or ADH6 or ADH1A or ADH7 or ADH1B or ADH5 or ADH4 or ADH1C | -
HMR_8504 | D-lactaldehyde + H2O + NAD+ => D-lactate + 2 H+ + NADH | cytosol | 1.2.1.3 | ALDH3A2 or ALDH2 or ALDH1B1 or ALDH9A1 or ALDH7A1 | -
HMR_8509 | D-lactaldehyde + H+ + NADPH => NADP+ + propane-1,2-diol | cytosol | 1.1.1.21, 1.1.1.2 | AKR7A2 or AKR1B1 or AKR1A1 | -
HMR_8507 | NAD+ + propane-1,2-diol => D-lactaldehyde + H+ + NADH | cytosol | - | ADHFE1 or ADH6 or PTGR3 or ADH1A or ADH7 or ADH1B or ADH5 or ADH4 or ADH1C | -
HMR_8508 | NAD+ + propane-1,2-diol => H+ + lactaldehyde + NADH | cytosol | - | ADHFE1 or ADH6 or PTGR3 or ADH1A or ADH7 or ADH1B or ADH5 or ADH4 or ADH1C | -
Propane-1, 2-Diol:NAD+ 1-Oxidoreductase | H+ + lactaldehyde + NADPH => NADP+ + propane-1,2-diol | cytosol | 1.1.1.21 | AKR1B1 or AKR1B10 | -
HMR_8503 | H2O + lactaldehyde + NAD+ => 2 H+ + L-lactate + NADH | cytosol | 1.2.1.4, 1.2.1.5 | ALDH3B1 or ALDH3A2 or ALDH3A1 or ALDH3B2 or ALDH9A1 or ALDH7A1 or ALDH1A3 | -
HMR_8514 | 2 ferricytochrome C [mitochondria] + L-lactate [cytosol] => 2 ferrocytochrome C [mitochondria] + 2 H+ [cytosol] + pyruvate [cytosol] | several | 1.1.2.4 | LDHD or CYB5D1 | -
HMR_3854 | H+ + methylglyoxal + NADH => lactaldehyde + NAD+ | cytosol | 1.1.1.21 | AKR1B1 or AKR1B10 | -
HMR_8497 | H+ + methylglyoxal + NADPH => hydroxyacetone + NADP+ | cytosol | 1.1.1.21, 1.1.1.2 | AKR7A2 or AKR1B1 or AKR1A1 | -
HMR_8500 | H+ + hydroxyacetone + NADPH => NADP+ + propane-1,2-diol | cytosol | 1.1.1.21, 1.1.1.2 | AKR7A2 or AKR1B1 or AKR1A1 | -
HMR_8501 | H+ + methylglyoxal + NADPH => D-lactaldehyde + NADP+ | cytosol | 1.1.1.79, 1.1.1.81 | GRHPR | -
HMR_8506 | H2O + lactaldehyde + NAD+ => 2 H+ + L-lactate + NADH | mitochondria | 1.2.1.3 | ALDH3A2 or ALDH2 or ALDH1B1 or ALDH9A1 or ALDH7A1 | -
HMR_8511 | (R)-S-lactoylglutathione + H2O => D-lactate + GSH + H+ | mitochondria | 3.1.2.6 | HAGH or HAGHL | -
HMR_8516 | DHAP => methylglyoxal + Pi | cytosol | - | AUH | -